Biosynthesis of unsaturated fatty acids in Koribacter versatilis (strain Ellin345)
Subsystem of Path2Models BMID000000140739, a genome-scale metabolic model of Koribacter versatilis (strain Ellin345). It holds 8 reactions and 9 genes.
The model assigns no subsystems; reactions are grouped by the KEGG pathway of their KEGG reaction, so a group may be only a fragment of its pathway. Arrows are two-way because the pipeline did not curate directions.

1. R07765 (MNXR1839_i), EC 1.3.1.93
   H(+) + NADH(2-) + (2E)-Octadecenoyl-[acp] <-> Octadecanoyl-[acyl-carrier protein] + NAD(+)  (intracellular)
   Genes: Acid345_3279

2. Acyl-[acyl-carrier-protein],hydrogen-donor:oxygen oxidoreductase (MNXR59480_i), EC 1.14.19.2
   Oleoyl-[acyl-carrier protein] + 2 H2O + an oxidized electron acceptor <-> Octadecanoyl-[acyl-carrier protein] + AH2 + dioxygen  (intracellular)
   Genes: Acid345_4171

3. steroyl-CoA,hydrogen-donor:oxygen oxidoreductase (MNXR14994_i), EC 1.14.19.1
   2 H(+) + 2 ferrocytochrome b5 + stearoyl-CoA(4-) + dioxygen <-> 2 ferricytochrome b5 + 2 H2O + oleoyl-CoA(4-)  (intracellular)
   Genes: Acid345_4171

4. R07764 (MNXR148_i), EC 4.2.1.134
   H2O + (2E)-Octadecenoyl-[acp] <-> 3-Hydroxyoctadecanoyl-[acp]  (intracellular)
   Genes: Acid345_0236

5. R07763 (MNXR192_i), EC 1.1.1.100
   H(+) + 3-Oxostearoyl-[acp] + NADPH <-> 3-Hydroxyoctadecanoyl-[acp] + NADP(+)  (intracellular)
   Genes: Acid345_0026 or Acid345_0265 or Acid345_1374

6. R07759 (MNXR60504_i), EC 1.1.1.-, 1.1.1.211, 1.1.1.330
   H(+) + 3-oxooctadecanoyl-CoA(4-) + NADPH <-> 3-hydroxyoctadecanoyl-CoA(4-) + NADP(+)  (intracellular)
   Genes: Acid345_0026 or Acid345_0265 or Acid345_1374

7. R07762 (MNXR36453_i), EC 2.3.1.179, 2.3.1.199, 2.3.1.41
   CO(2) + 3-Oxostearoyl-[acp] + holo-[acyl-carrier protein] <-> carboxyacetyl-[acyl-carrier protein] + palmitoyl-[acyl-carrier protein]  (intracellular)
   Genes: Acid345_4506

8. Palmitoyl-CoA hydrolase (MNXR1988_i), EC 3.1.2.2, 3.1.2.22
   H2O + palmitoyl-CoA <-> H(+) + palmitate + CoA  (intracellular)
   Genes: Acid345_2081 or Acid345_2858